One subsystem of S89_minglc_871_04-11-2021 (andreas-wagner-uzh/community-assembly-2022), a genome-scale metabolic model of an organism or community that the file does not name: 7 reactions.
The model file names no subsystems; reactions are grouped by the subsystem or pathway that their identifiers have in BiGG, VMH, KEGG or MetaCyc, so a group may be only a fragment of its pathway.

- H2O + NADP + mthgxl → NADPH + Pyruvate + H+ in the cytosol. 2-Oxopropanal:NADP+ oxidoreductase, no gene assigned.
- O2 + CoA + Pyruvate ⇌ CO2 + Acetyl-CoA + H2O2 in the cytosol. Glyoxylate:oxygen oxidoreductase, no gene assigned.
- Acetyl-CoA + ppa ⇌ Acetate + Propionyl-CoA in the cytosol. Acetyl-CoA:propanoate CoA-transferase, no gene assigned.
- H2O + Acetaldehyde + Pyrroloquinoline-quinone ⇌ Acetate + PQQH2 in the cytosol. rxn00749, no gene assigned.
- ATP + Phosphate + Pyruvate → PPi + AMP + Phosphoenolpyruvate in the cytosol. ATP:pyruvate,orthophosphate phosphotransferase, no gene assigned.
- O2 + Phosphate + Pyruvate → CO2 + H2O2 + actp in the cytosol. Pyruvate:oxygen 2-oxidoreductase (phosphorylating), no gene assigned.
- NADPH + Oxaloacetate + H+ → NADP + L-Malate in the cytosol. (S)-Malate:NADP+ oxidoreductase, no gene assigned.

Subsystem: Pyruvate metabolism